# De Novo Triacylglycerol Biosynthesis TG(20:1(11Z)/16:0/24:1(15Z)) (SMP0155289)

Organism: Bos taurus
Category: Metabolite Pathway / Metabolic
Propagated by homology from SMP0022601

## Summary
A triglyceride (TG, triacylglycerol, TAG, or triacylglyceride) is an ester derived from glycerol and three fatty acids. Triglycerides are the main constituents of body fat in humans and other animals, as well as vegetable fat. They are also present in the blood to enable the bidirectional transference of adipose fat and blood glucose from the liver, and are a major component of human skin oils. (Wikipedia) De novo biosynthesis of triglycerides is also known as the phosphatidic acid pathway, and it is mainly associated with the liver and adipose tissue. All membrane-localized enzymes are coloured dark green in the image. First, dihydroxyacetone phosphate (or glycerone phosphate) from glycolysis is used by the cytosolic enzyme glycerol-3-phosphate dehydrogenase [NAD(+)] to synthesize sn-glycerol 3-phosphate. Second, the mitochondrial outer membrane enzyme glycerol-3-phosphate acyltransferase esterifies an acyl-group to the sn-1 position of sn-glycerol 3-phosphate to form 1-acyl-sn-glycerol 3-phosphate (lysophosphatidic acid or LPA). The next three steps are localized to the endoplasmic reticulum membrane. The enzyme 1-acyl-sn-glycerol-3-phosphate acyltransferase converts LPA into phosphatidic acid (1,2-diacyl-sn-glycerol 3-phosphate) by esterifying an acyl-group to the sn-2 position of the glycerol backbone. Next, magnesium-dependent phosphatidate phosphatase catalyzes the conversion of phosphatidic acid into diacylglycerol. Last, the enzyme diacylglycerol O-acyltransferase synthesizes triacylglycerol from diacylglycerol and a fatty acyl-CoA.

## Reactions among these elements
1. PA(20:1(11Z)/16:0) + Water => DG(20:1(11Z)/16:0/0:0) + Phosphate; enzyme: Phosphatidate phosphatase
2. DG(20:1(11Z)/16:0/0:0) + Nervonoyl-CoA => TG(20:1(11Z)/16:0/24:1(15Z)) + Coenzyme A; enzyme: Diacylglycerol O-acyltransferase
3. Dihydroxyacetone phosphate + NADH => Glycerol 3-phosphate + NAD; enzyme: Glycerol-3-phosphate dehydrogenase [NAD(+)], cytoplasmic (GPD1)
4. Gondoyl-CoA + Glycerol 3-phosphate => Coenzyme A + LysoPA(20:1(11Z)/0:0); enzyme: Glycerol-3-phosphate acyltransferase (GNPAT)

## Proteins
Glycerol-3-phosphate dehydrogenase [NAD(+)], cytoplasmic (GPD1, Q5EA88)

## Metabolites
Coenzyme A; DG(20:1(11Z)/16:0/0:0); Dihydroxyacetone phosphate; Glycerol 3-phosphate; Gondoyl-CoA; Hydrogen Ion; LysoPA(20:1(11Z)/0:0); NAD; NADH; Nervonoyl-CoA; PA(20:1(11Z)/16:0); Phosphate; TG(20:1(11Z)/16:0/24:1(15Z)); Water

## References
PMID 16305752, PMID 16276094, PMID 11860120, PMID 19393038, PMID 11827942, PMID 12077321